AGORA2 Eubacterium sp SB2: Arginine and proline metabolism
Organism: Eubacterium sp SB2
19 reactions and 24 genes.

1. 5-Aminopentanoate:lipoate oxidoreductase (cyclizing), EC 1.4.1.12, 1.21.4.1
   5-Aminopentanoate + Lipoate <-> dihydrolipoate + proton + D-proline  (cytosol)
   Genes: BN1938_RS23155 or BN1938_RS17715 or BN1938_RS17715

2. proline racemase, EC 5.1.1.4
   L-proline <-> D-proline  (cytosol)
   Genes: BN1938_RS17730

3. acetylornithine transaminase, EC 2.6.1.11
   N(2)-acetyl-L-ornithine + 2-Oxoglutarate <-> 2-acetamido-5-oxopentanoate + L-glutamate  (cytosol)
   Genes: BN1938_RS07145

4. glutamate 5-kinase, EC 2.7.2.11
   ATP + L-glutamate -> ADP + L-Glutamate 5-phosphate  (cytosol)
   Genes: BN1938_RS07110

5. Glutamate-5-semialdehyde dehydrogenase, reversible, EC 1.2.1.41
   L-Glutamate 5-phosphate + proton + Nicotinamide adenine dinucleotide phosphate - reduced <-> L-Glutamate 5-semialdehyde + Nicotinamide adenine dinucleotide phosphate + hydrogenphosphate  (cytosol)
   Genes: BN1938_RS07115

6. ornithine transacetylase, EC 2.3.1.35
   N(2)-acetyl-L-ornithine + L-glutamate <-> N-acetyl-L-glutamate(2-) + Ornithine  (cytosol)
   Genes: BN1938_RS07135

7. acetylglutamate kinase, EC 2.7.2.8
   N-acetyl-L-glutamate(2-) + ATP -> N-acetyl-L-gamma-glutamyl phosphate(3-) + ADP  (cytosol)
   Genes: BN1938_RS07140

8. ornithine cyclodeaminase, EC 4.3.1.12
   Ornithine -> Ammonium + L-proline  (cytosol)
   Genes: BN1938_RS14855 or BN1938_RS06190

9. L-ProlineNADP+ 5-oxidoreductase, EC 1.5.1.2
   Nicotinamide adenine dinucleotide phosphate + L-proline <-> 1-Pyrroline-5-carboxylate + 2 proton + Nicotinamide adenine dinucleotide phosphate - reduced  (cytosol)
   Genes: BN1938_RS09910

10. L-ProlineNAD+ 5-Oxidoreductase, EC 1.5.1.2, 1.5.99.8
   Nicotinamide adenine dinucleotide + L-proline -> 1-Pyrroline-5-carboxylate + 2 proton + Nicotinamide adenine dinucleotide - reduced  (cytosol)
   Genes: BN1938_RS09910

11. arginine decarboxylase, EC 4.1.1.19
   L-arginine + proton -> agmatinium(2+) + Carbon dioxide  (cytosol)
   Genes: BN1938_RS22765 or BN1938_RS03360

12. Agmantine deiminase, EC 3.5.3.12
   agmatinium(2+) + Water -> N-Carbamoylputrescine + Ammonium  (cytosol)
   Genes: BN1938_RS22745

13. N-Carbamoylputrescine amidase, EC 3.5.1.53
   Water + 2 proton + N-Carbamoylputrescine -> Carbon dioxide + Ammonium + Putrescine  (cytosol)
   Genes: BN1938_RS22740

14. carboxyspermidine:NADP+ oxidoreductase, EC 1.5.1.43
   L-Aspartate 4-semialdehyde + Nicotinamide adenine dinucleotide phosphate - reduced + Putrescine <-> Carboxyspermidine + Water + Nicotinamide adenine dinucleotide phosphate  (cytosol)
   Genes: BN1938_RS22755

15. carboxyspermidine decarboxylase, EC 4.1.1, 4.1.1.96
   Carboxyspermidine + 2 proton -> Carbon dioxide + Spermidine  (cytosol)
   Genes: BN1938_RS22750

16. Carbamate kinase
   ATP + Carbon dioxide + Ammonium -> ADP + Carbamoyl phosphate + 2 proton  (cytosol)
   Genes: BN1938_RS16980

17. 2-dehydro-3-deoxy-phosphogluconate aldolase, EC 4.1.2.14
   4-hydroxy-2-oxoglutarate(2-) <-> glyoxylate + Pyruvate  (cytosol)
   Genes: (BN1938_RS03430 or BN1938_RS02135 or BN1938_RS10430) and (BN1938_RS03430 or BN1938_RS02135 or BN1938_RS10430)

18. methylthioadenosine nucleosidase, EC 3.2.2.16
   5-Methylthioadenosine + Water -> 5-Methylthio-D-ribose + Adenine  (cytosol)
   Genes: BN1938_RS21880 and BN1938_RS21880

19. 5-Methylthioribose-1-Phosphate Isomerase, EC 5.3.1.23
   5-Methylthio-5-deoxy-D-ribose 1-phosphate <-> 5-Methylthio-5-deoxy-D-ribulose 1-phosphate  (cytosol)
   Genes: BN1938_RS18930 or BN1938_RS18185

Genes: BN1938_RS23155, BN1938_RS17715, BN1938_RS07140, BN1938_RS07145, BN1938_RS22745, BN1938_RS22765, BN1938_RS03360, BN1938_RS16980, BN1938_RS22750, BN1938_RS22755, BN1938_RS03430, BN1938_RS02135, BN1938_RS10430, BN1938_RS07115, BN1938_RS07110, BN1938_RS21880, BN1938_RS18930, BN1938_RS18185, BN1938_RS22740, BN1938_RS14855, BN1938_RS06190, BN1938_RS07135, BN1938_RS09910, BN1938_RS17730